One subsystem of GCA_000024945.1 (dienerlab/2026_strain_course), a genome-scale metabolic model of an organism or community that the file does not name: 12 reactions and 9 genes.

- L-Glutamate <-> D-Glutamate in the cytosol. glutamate racemase (EC 5.1.1.3), encoded by CP001820_1_267 or CP001820_1_297. KEGG R00260; MetaNetX MNXR100288.
- ATP + D-Glutamate + UDP-N-acetylmuramoyl-L-alanine -> Phosphate + H+ + ADP + UDP-N-acetylmuramoyl-L-alanyl-D-glutamate in the cytosol. UDP-N-acetylmuramoyl-L-alanine:D-glutamate ligase(ADP-forming) (EC 6.3.2.9), encoded by CP001820_1_1115. KEGG R02783; MetaNetX MNXR105038.
- ATP + L-Lysine + UDP-N-acetylmuramoyl-L-alanyl-D-glutamate -> Phosphate + H+ + ADP + UDP-N-acetylmuramoyl-L-alanyl-D-glutamyl-L-lysine in the cytosol. UDP-N-acetylmuramoyl-L-alanyl-D-glutamate:L-lysine gamma-ligase (ADP-forming) (EC 6.3.2.7), encoded by CP001820_1_1118.
- ATP + Ala-Ala + UDP-N-acetylmuramoyl-L-alanyl-D-glutamyl-L-lysine -> Phosphate + H+ + ADP + UDP-N-acetylmuramoyl-L-alanyl-D-glutamyl-L-lysyl-D-alanyl-D-alanine in the cytosol. UDP-N-acetylmuramoyl-L-alanyl-D-glutamyl-L-lysine:alanyl-D-alanine ligase (ADP-forming) (EC 6.3.2.10), encoded by CP001820_1_1117.
- ATP + L-Lysine + UDP-N-acetylmuramoyl-L-alanyl-D-glutamate -> Phosphate + H+ + ADP + UDP-N-acetylmuramoyl-L-alanyl-gamma-D-glutamyl-L-lysine in the cytosol. UDP-N-acetylmuramoyl-L-alanyl-D-glutamate:L-lysine ligase (EC 6.3.2.7), encoded by CP001820_1_1118. KEGG R02786; MetaNetX MNXR105015.
- ATP + Ala-Ala + UDP-N-acetylmuramoyl-L-alanyl-gamma-D-glutamyl-L-lysine -> Phosphate + H+ + ADP + UDPMurAc(oyl-L-Ala-D-gamma-Glu-L-Lys-D-Ala-D-Ala) in the cytosol. UDP-N-acetylmuramoyl-L-alanyl-D-glutamyl-L-lysine:alanyl-D-alanine (EC 6.3.2.10), encoded by CP001820_1_1117. KEGG R04573; MetaNetX MNXR108972.
- Phosphoenolpyruvate + UDP-N-acetylglucosamine -> Phosphate + UDP-N-acetylglucosamine enolpyruvate in the cytosol. Phosphoenolpyruvate:UDP-N-acetyl-D-glucosamine 1-carboxyvinyl-transferase (EC 2.5.1.7), encoded by CP001820_1_518. KEGG R00660; MetaNetX MNXR105032.
- H+ + NADH + UDP-N-acetylglucosamine enolpyruvate -> NAD + UDP-MurNAc in the cytosol. UDP-N-acetylmuramate:NADP+ oxidoreductase (EC 1.3.1.98), encoded by CP001820_1_1328. MetaNetX MNXR108012.
- ATP + L-Alanine + UDP-MurNAc -> Phosphate + H+ + ADP + UDP-N-acetylmuramoyl-L-alanine in the cytosol. UDP-N-acetylmuramate:L-alanine ligase (ADP-forming) (EC 6.3.2.8), encoded by CP001820_1_1113. MetaNetX MNXR105039.
- H+ + NADPH + UDP-N-acetylglucosamine enolpyruvate -> NADP + UDP-MurNAc in the cytosol. UDP-N-acetylmuramate:NADP+ oxidoreductase (EC 1.3.1.98), encoded by CP001820_1_1328. MetaNetX MNXR105041.
- ATP + 2 D-Alanine -> Phosphate + H+ + ADP + Ala-Ala in the cytosol. D-AlanineD-Alanine ligase (ADP-forming) (EC 6.3.2.4), encoded by CP001820_1_1112. KEGG R01150; MetaNetX MNXR95678.
- ATP + Ala-Ala + UDP-N-acetylmuramoyl-L-alanyl-D-gamma-glutamyl-meso-2-6-diaminopimelate -> Phosphate + H+ + ADP + UDP-N-acetylmuramoyl-L-alanyl-D-glutamyl-6-carboxy-L-lysyl-D-alanyl- D-alanine in the cytosol. UDP-N-acetylmuramoyl-L-alanyl-D-glutamyl-meso-2,6-diaminoheptanedioate:D-alanyl-D-alanine ligase(ADP-forming) (EC 6.3.2.10), encoded by CP001820_1_1117. KEGG R04617; MetaNetX MNXR109004.

Genes: CP001820_1_267, CP001820_1_297, CP001820_1_518, CP001820_1_1112, CP001820_1_1115, CP001820_1_1118, CP001820_1_1328, CP001820_1_1113, CP001820_1_1117

Subsystem: UDP-N-acetylmuramoyl-pentapeptide biosynthesis II (lysine-containing)